One subsystem of GCF_022693525.1 (pascalaldo/bigg_models_data), a genome-scale metabolic model of an organism or community that the file does not name: 8 reactions and 3 genes.
The model file names no subsystems; reactions are grouped by the subsystem or pathway that their identifiers have in BiGG, VMH, KEGG or MetaCyc, so a group may be only a fragment of its pathway.

1. L Alaninylglutamate  LalaLglu  transport via ABC system  periplasm
   L-alanine-L-glutamate [periplasm] + ATP [cytosol] + H2O [cytosol] → L-alanine-L-glutamate [cytosol] + ADP [cytosol] + H+ [cytosol] + Phosphate [cytosol]
   Genes: CLOINNGCF_022693525_07210 or (CLOINNGCF_022693525_07210 and CLOINNGCF_022693525_07215)

2. Beta alanyl L alanine transport via ABC system  periplasm
   ATP [cytosol] + Beta alanylL alanine [periplasm] + H2O [cytosol] → ADP [cytosol] + Beta alanylL alanine [cytosol] + H+ [cytosol] + Phosphate [cytosol]
   Genes: CLOINNGCF_022693525_07210 or (CLOINNGCF_022693525_07210 and CLOINNGCF_022693525_07215)

3. Beta alanyl beta alanine transport via ABC system  periplasm
   ATP [cytosol] + Beta alanyl beta alanine [periplasm] + H2O [cytosol] → ADP [cytosol] + Beta alanyl beta alanine [cytosol] + H+ [cytosol] + Phosphate [cytosol]
   Genes: CLOINNGCF_022693525_07210 or (CLOINNGCF_022693525_07210 and CLOINNGCF_022693525_07215)

4. Beta alanyl L glycine transport via ABC system  periplasm
   ATP [cytosol] + Beta alanylL glycine [periplasm] + H2O [cytosol] → ADP [cytosol] + Beta alanylL glycine [cytosol] + H+ [cytosol] + Phosphate [cytosol]
   Genes: CLOINNGCF_022693525_07210 or (CLOINNGCF_022693525_07210 and CLOINNGCF_022693525_07215)

5. Beta alanyl L leucine transport via ABC system  periplasm
   ATP [cytosol] + Beta alanylL leucine [periplasm] + H2O [cytosol] → ADP [cytosol] + Beta alanylL leucine [cytosol] + H+ [cytosol] + Phosphate [cytosol]
   Genes: CLOINNGCF_022693525_07210 or (CLOINNGCF_022693525_07210 and CLOINNGCF_022693525_07215)

6. Beta alanyl L alanine transport via ABC system  periplasm
   ATP [cytosol] + Beta Alaninamide [periplasm] + H2O [cytosol] → ADP [cytosol] + Beta Alaninamide [cytosol] + H+ [cytosol] + Phosphate [cytosol]
   Genes: CLOINNGCF_022693525_07210 or (CLOINNGCF_022693525_07210 and CLOINNGCF_022693525_07215)

7. Carnosine transport via ABC system  periplasm
   ATP [cytosol] + L-Carnosine [periplasm] + H2O [cytosol] → ADP [cytosol] + L-Carnosine [cytosol] + H+ [cytosol] + Phosphate [cytosol]
   Genes: CLOINNGCF_022693525_07210 or (CLOINNGCF_022693525_07210 and CLOINNGCF_022693525_07215)

8. Urea transport via ABC system (periplasm)
   ATP [cytosol] + H2O [cytosol] + Urea [periplasm] → ADP [cytosol] + H+ [cytosol] + Phosphate [cytosol] + Urea [cytosol]
   Genes: CLOINNGCF_022693525_07315

Genes: CLOINNGCF_022693525_07210, CLOINNGCF_022693525_07215, CLOINNGCF_022693525_07315

Subsystem: Transport, ABC system